Cardiolipin Biosynthesis CL(15:0/a-15:0/i-15:0/24:0) (SMP0663022)

Organism: Rattus norvegicus
Category: Metabolite Pathway / Metabolic
Propagated by homology from SMP0222510

Description
Cardiolipin (CL) is an important component of the inner mitochondrial membrane where it constitutes about 20% of the total lipid composition. It is essential for the optimal function of numerous enzymes that are involved in mitochondrial energy metabolism (Wikipedia). Cardiolipin biosynthesis occurs mainly in the mitochondria, but there also exists an alternative synthesis route for CDP-diacylglycerol that takes place in the endoplasmic reticulum. This second route may supplement this pathway. All membrane-localized enzymes are coloured dark green in the image. First, dihydroxyacetone phosphate (or glycerone phosphate) from glycolysis is used by the cytosolic enzyme glycerol-3-phosphate dehydrogenase [NAD(+)] to synthesize sn-glycerol 3-phosphate. Second, the mitochondrial outer membrane enzyme glycerol-3-phosphate acyltransferase esterifies an acyl-group to the sn-1 position of sn-glycerol 3-phosphate to form 1-acyl-sn-glycerol 3-phosphate (lysophosphatidic acid or LPA). Third, the enzyme 1-acyl-sn-glycerol-3-phosphate acyltransferase converts LPA into phosphatidic acid (PA or 1,2-diacyl-sn-glycerol 3-phosphate) by esterifying an acyl-group to the sn-2 position of the glycerol backbone. PA is then transferred to the inner mitochondrial membrane to continue cardiolipin synthesis. Fourth, magnesium-dependent phosphatidate cytidylyltransferase catalyzes the conversion of PA into CDP-diacylglycerol. Fifth, CDP-diacylglycerol--glycerol-3-phosphate 3-phosphatidyltransferase synthesizes phosphatidylglycerophosphate (PGP). Sixth, phosphatidylglycerophosphatase and protein-tyrosine phosphatase dephosphorylates PGP to form phosphatidylglycerol (PG). Last, cardiolipin synthase catalyzes the synthesis of cardiolipin by transferring a phosphatidyl group from a second CDP-diacylglycerol to PG. It requires a divalent metal cation cofactor.

References
PMID 15057822, PMID 22673903, PMID 15489334, PMID 15632090